One subsystem of 767031.3 (emmamglass/PATHGENN), a genome-scale metabolic model of Prevotella denticola F0289: 3 reactions and 3 genes.
The model file names no subsystems; reactions are grouped by the subsystem or pathway that their identifiers have in BiGG, VMH, KEGG or MetaCyc, so a group may be only a fragment of its pathway.
The model names genes by KEGG entries, such as pdn:HMPREF9137_0785. These are probably homologs, not this organism's own genes.

1. UDP-N-acetylmuramate:L-alanine ligase (ADP-forming), EC 6.3.2.8
   UDP-MurNAc + ATP + L-Alanine => UDP-N-acetylmuramoyl-L-alanine + ADP + Phosphate + H+  (cytosol)
   Genes: pdn:HMPREF9137_0785

2. UDP-N-acetylmuramoyl-L-alanine:D-glutamate ligase(ADP-forming), EC 6.3.2.9
   D-Glutamate + UDP-N-acetylmuramoyl-L-alanine + ATP => UDP-N-acetylmuramoyl-L-alanyl-D-glutamate + ADP + Phosphate + H+  (cytosol)
   Genes: pdn:HMPREF9137_0788

3. Glutamate Racemase, EC 5.1.1.3
   L-Glutamate <=> D-Glutamate  (cytosol)
   Genes: pdn:HMPREF9137_0554

Genes: pdn:HMPREF9137_0785, pdn:HMPREF9137_0788, pdn:HMPREF9137_0554

Subsystem: D-Glutamine and D-glutamate metabolism